One subsystem of blankName (saracardoso/Metabolic_Models), a genome-scale metabolic model of Homo sapiens: 118 reactions and 159 genes.

reaction | equation | compartment | EC | gene rule | PMID
MAR03965 | dUDP + H2O -> dUMP + H+ + Pi | cytosol | 3.6.1.23 | DUT | -
MAR03968 | ADP + dUDP <-> ATP + dUMP | cytosol | 2.7.4.9 | DTYMK | -
MAR03966 | ATP + H2O -> AMP + H+ + PPi | mitochondria | 3.6.1.19 | ITPA | -
MAR03967 | CDP + GDP <-> CMP + GTP | cytosol | 2.7.4.14 | CMPK1 | -
MAR03999 | ADP + H2O -> AMP + H+ + Pi | extracellular | 3.6.1.5 | ENTPD1 or ENTPD3 or ENTPD8 | 11278936 Closed in the default model.
MAR04024 | ADP + CDP <-> ATP + CMP | cytosol | 2.7.4.14, 2.7.4.25 | CMPK1 | 10462544, 11912132, 132087, 7581800, 8867780
MAR04026 | ADP + CDP <-> ATP + CMP | mitochondria | 2.7.4.14 | CMPK2 | 10462544, 11912132, 132087, 7581800, 8867780
MAR04054 | ATP + thymidine -> ADP + dTMP + H+ | cytosol | 2.7.1.21 | TK1 | 1063125, 14519855, 3457791
MAR04061 | H2O + UTP -> H+ + Pi + UDP | extracellular | 3.6.1.39, 3.6.1.5 | ENTPD1 or ENTPD3 or ENTPD8 | 15652174, 16752921, 17095758
MAR04083 | adenosine + ATP -> ADP + AMP + H+ | mitochondria | - | ADK or DCK | -
MAR04136 | GTP + H2O -> GDP + H+ + Pi | extracellular | 3.6.5.1, 3.6.5.2, 3.6.5.3, 3.6.5.4, 3.6.5.5, 3.6.5.6 | ENTPD2 or DNM2 or DNM1L or EEF1A2 or DNM1 or ENTPD1 or EFL1 or EEF1A1 or GFM2 or EEF2 or ENTPD3 or GFM1 or CANT1 or TUFM or ENTPD5 or ENTPD8 or ENTPD4 or ENTPD6 or DNM3 | 15652174, 16752921, 17095758
MAR04180 | ATP + cytidine -> ADP + CMP + H+ | cytosol | 2.7.1.48 | UCK1 or UCK2 or UCKL1 | 132087, 64250 Closed in the default model.
MAR04185 | ATP + H+ + sulfate -> adenylyl sulfate + PPi | cytosol | 2.7.7.4 | PAPSS1 or PAPSS2 | 10679223
MAR04186 | adenylyl sulfate + ATP -> ADP + H+ + PAPS | cytosol | 2.7.1.25 | PAPSS1 or PAPSS2 | 10679223, 11931637
MAR04342 | H2O + IDP -> H+ + IMP + Pi | extracellular | 3.6.1.5, 3.6.1.6 | ENTPD2 or ENTPD1 or ENTPD3 or CANT1 or ENTPD5 or ENTPD8 or ENTPD4 or ENTPD6 | 15652174, 16752921, 17095758 Closed in the default model.
MAR04344 | 5,6-Dihydrouracil + NAD+ -> H+ + NADH + uracil | cytosol | 1.3.1.1 | - | 1260500 Closed in the default model.
MAR04680 | 2-deoxy-D-ribose-1-phosphate + uracil <-> deoxyuridine + Pi | cytosol | 2.4.2.3 | UPP2 or UPP1 | 14038100, 14156740, 6198074, 7838140
MAR04641 | ATP + deoxyuridine -> ADP + dUMP + H+ | cytosol | 2.7.1.21 | TK1 | 1063125, 16630572, 3457791
MAR04483 | ATP + thymidine -> ADP + dTMP + H+ | mitochondria | 2.7.1.21 | TK2 | 1063125, 14519855, 3457791
MAR04516 | dCDP + H2O -> dCMP + H+ + Pi | cytosol | 3.6.1.12 | DCTPP1 | 6121703 Closed in the default model.
MAR04507 | dCMP + H2O -> dUMP + NH3 | cytosol | 3.5.4.12 | DCTD | 8448179
MAR08450 | dCDP + dGDP <-> dCMP + dGTP | cytosol | 2.7.4.14 | CMPK1 | -
MAR08452 | 2 dCDP <-> dCMP + dCTP | cytosol | 2.7.4.14 | CMPK1 | -
MAR08454 | dADP + dCDP <-> dATP + dCMP | cytosol | 2.7.4.14 | CMPK1 | -
MAR07160 | 0.3 dATP + 0.2 dCTP + 0.2 dGTP + 0.3 dTTP -> DNA + PPi | cytosol | 2.7.7.7 | (POLE4 and POLE3) or (POLD1 and POLD3 and POLD2 and POLD4) or (POLA2 and POLA1) or (POLA2 and POLD1 and POLD3 and POLE2 and POLA1 and POLD2 and POLE4 and POLE3 and POLD4 and POLE) or REV3L or POLQ or POLB or POLI or RFC5 or TENT4A or POLK or POLM or POLN or MYBBP1A or POLG or POLL or POLH or POLG2 | -
MAR07163 | DNA + H2O -> 0.3 dAMP + 0.2 dCMP + 0.2 dGMP + 0.3 dTMP + H+ | cytosol | 3.1.11.2 | (RAD1 and RAD9A) or ATRIP or TREX2 or TREX1 | -
MAR07802 | 2 dADP <-> dAMP + dATP | cytosol | 2.7.4.3 | AK5 | -
MAR07869 | dADP + UDP <-> dATP + UMP | cytosol | 2.7.4.14 | CMPK1 | -
MAR08469 | CDP + dADP <-> CMP + dATP | cytosol | 2.7.4.14 | CMPK1 | -
MAR07863 | CDP + UDP <-> CTP + UMP | cytosol | 2.7.4.14 | CMPK1 | -
MAR07161 | 0.18 ATP + 0.3 CTP + 0.34 GTP + 0.18 UTP -> PPi + RNA | cytosol | 2.7.7.6, 2.7.7.19, 2.7.7.52 | (POLR3G or POLR3GL) and (PAPOLA or PAPOLG or TENT2 or PAPOLB) and (TUT7 or TUT4 or TUT1) and POLR2J and POLR3B and POLR2B and POLR3E and POLR1H and POLR1A and POLR2E and POLRMT and POLR2F and POLR3H and POLR2C and POLR2I and MTPAP and POLR1B and POLR3F and POLR1E and POLR2D and POLR2K and POLR3A and POLR3K and POLR2H and POLR2G and POLR3D and POLR1C and POLR2L and POLR2A and POLR3C and POLR1D | - Closed in the default model.
MAR07164 | H2O + RNA -> 0.18 AMP + 0.3 CMP + 0.34 GMP + H+ + 0.18 UMP | cytosol | 3.1.11.2 | (RAD1 and RAD9A) or ATRIP or TREX2 or TREX1 | -
MAR07865 | 2 UDP <-> UMP + UTP | cytosol | 2.7.4.14 | CMPK1 | -
MAR07867 | GDP + UDP <-> GTP + UMP | cytosol | 2.7.4.14 | CMPK1 | -
MAR07871 | dCDP + UDP <-> dCTP + UMP | cytosol | 2.7.4.14 | CMPK1 | -
MAR08471 | CDP + dCDP <-> CMP + dCTP | cytosol | 2.7.4.14 | CMPK1 | -
MAR07873 | dGDP + UDP <-> dGTP + UMP | cytosol | 2.7.4.14 | CMPK1 | -
MAR08448 | CDP + dGDP <-> CMP + dGTP | cytosol | 2.7.4.14 | CMPK1 | -
MAR08456 | dCDP + UDP <-> dCMP + UTP | cytosol | 2.7.4.14 | CMPK1 | -
MAR08461 | dCDP + GDP <-> dCMP + GTP | cytosol | 2.7.4.3 | AK5 | -
MAR08463 | CDP + dCDP <-> CTP + dCMP | cytosol | 2.7.4.14 | CMPK1 | -
MAR08465 | 2 CDP <-> CMP + CTP | cytosol | 2.7.4.14 | CMPK1 | -
MAR08467 | CDP + UDP <-> CMP + UTP | cytosol | 2.7.4.14 | CMPK1 | -
MAR04601 | ATP + deoxyguanosine -> ADP + dGMP + H+ | mitochondria | 2.7.1.113 | DGUOK | 15748706
MAR08481 | dADP + dGDP <-> dATP + dGMP | mitochondria | - | - | -
MAR04633 | ATP + deoxyadenosine -> ADP + dAMP + H+ | cytosol | 2.7.1.76 | ADA | 11812127, 202960
MAR04806 | 10-formyl-THF + GAR -> H+ + N-formyl-GAR + THF | cytosol | 2.1.2.2 | GART | 11381136, 4084560, 9265631
MAR05394 | guanosine + H2O -> NH3 + xanthosine | cytosol | 3.5.4.15 | - | 10348987, 14725335 Closed in the default model.
MAR07162 | 0.18 ADP + 0.3 CDP + 0.34 GDP + 0.18 UDP -> Pi + RNA | cytosol | 2.7.7.8 | (POLR3G or POLR3GL) and (PAPOLA or PAPOLG or TENT2 or PAPOLB) and (TUT7 or TUT4 or TUT1) and POLR2J and POLR3B and POLR2B and POLR3E and POLR1H and POLR1A and POLR2E and POLRMT and POLR2F and POLR3H and POLR2C and POLR2I and MTPAP and POLR1B and POLR3F and POLR1E and POLR2D and POLR2K and POLR3A and POLR3K and POLR2H and POLR2G and POLR3D and POLR1C and POLR2L and POLR2A and POLR3C and POLR1D | -
MAR07713 | AMP + H2O -> adenosine + Pi | lysosome | 3.1.3.5 | NT5C2 or NT5C1A or NT5C3A or NT5C or NT5E or NT5C3B or NT5C1B or NT5M or NT5C1B-RDH14 | -
MAR07716 | H2O + UMP -> Pi + uridine | lysosome | 3.1.3.5 | NT5C2 or NT5C1A or NT5C3A or NT5C or NT5E or NT5C3B or NT5C1B or NT5M or NT5C1B-RDH14 | -
MAR07721 | CMP + H2O -> cytidine + Pi | lysosome | 3.1.3.5 | NT5C2 or NT5C1A or NT5C3A or NT5C or NT5E or NT5C3B or NT5C1B or NT5M or NT5C1B-RDH14 | -
MAR07725 | dTMP + H2O -> Pi + thymidine | lysosome | 3.1.3.- | NT5C2 or NT5C1A or NT5C3A or NT5C or NT5E or NT5C3B or NT5C1B or NT5M or NT5C1B-RDH14 | -
MAR07728 | GMP + H2O -> guanosine + Pi | lysosome | 3.1.3.5 | NT5C2 or NT5C1A or NT5C3A or NT5C or NT5E or NT5C3B or NT5C1B or NT5M or NT5C1B-RDH14 | -
MAR07800 | ADP + GDP <-> AMP + GTP | cytosol | 2.7.4.3 | AK5 | -
MAR07801 | ADP + GDP <-> AMP + GTP | mitochondria | 2.7.4.10 | AK3 | -
MAR07866 | 2 UDP <-> UMP + UTP | nucleus | 2.7.4.14 | CMPK1 | -
MAR07864 | CDP + UDP <-> CTP + UMP | nucleus | 2.7.4.14 | CMPK1 | -
MAR07885 | ADP + CTP <-> ATP + CDP | nucleus | 2.7.4.6 | NME1-NME2 or NME1 or NME2 | -
MAR08449 | CDP + dGDP <-> CMP + dGTP | nucleus | 2.7.4.14 | CMPK1 | -
MAR07874 | dGDP + UDP <-> dGTP + UMP | nucleus | 2.7.4.14 | CMPK1 | -
MAR07888 | ADP + dGTP <-> ATP + dGDP | nucleus | 2.7.4.6 | NME1-NME2 or NME1 or NME2 | -
MAR08451 | dCDP + dGDP <-> dCMP + dGTP | nucleus | 2.7.4.14 | CMPK1 | -
MAR08453 | 2 dCDP <-> dCMP + dCTP | nucleus | 2.7.4.14 | CMPK1 | -
MAR08455 | dADP + dCDP <-> dATP + dCMP | nucleus | 2.7.4.14 | CMPK1 | -
MAR07870 | dADP + UDP <-> dATP + UMP | nucleus | 2.7.4.14 | CMPK1 | -
MAR07892 | ADP + dATP <-> ATP + dADP | nucleus | 2.7.4.6 | NME1-NME2 or NME1 or NME2 | -
MAR08470 | CDP + dADP <-> CMP + dATP | nucleus | 2.7.4.14 | CMPK1 | -
MAR07868 | GDP + UDP <-> GTP + UMP | nucleus | 2.7.4.14 | CMPK1 | -
MAR07872 | dCDP + UDP <-> dCTP + UMP | nucleus | 2.7.4.14 | CMPK1 | -
MAR07891 | ADP + dCTP <-> ATP + dCDP | nucleus | 2.7.4.6 | NME1-NME2 or NME1 or NME2 | -
MAR08457 | dCDP + UDP <-> dCMP + UTP | nucleus | 2.7.4.14 | CMPK1 | -
MAR08459 | ADP + dCDP <-> ATP + dCMP | nucleus | 2.7.4.14 | CMPK1 | -
MAR08460 | CDP + dCDP <-> CTP + dCMP | nucleus | 2.7.4.14 | CMPK1 | -
MAR08466 | 2 CDP <-> CMP + CTP | nucleus | 2.7.4.14 | CMPK1 | -
MAR08462 | dCDP + GDP <-> dCMP + GTP | nucleus | 2.7.4.14 | CMPK1 | -
MAR08478 | ADP + dCMP + H+ <-> ATP + deoxycytidine | nucleus | 2.7.1.74 | DCK | -
MAR08479 | dCMP + H+ + UDP <-> deoxycytidine + UTP | nucleus | 2.7.1.74 | DCK | -
MAR08480 | deoxycytidine + H2O -> deoxyuridine + NH3 | nucleus | 3.5.4.5 | AICDA | - Closed in the default model.
MAR07884 | ADP + UTP <-> ATP + UDP | nucleus | 2.7.4.6 | NME1-NME2 or NME1 or NME2 | -
MAR08468 | CDP + UDP <-> CMP + UTP | nucleus | 2.7.4.14 | CMPK1 | -
MAR08472 | CDP + dCDP <-> CMP + dCTP | nucleus | 2.7.4.14 | CMPK1 | -
MAR07876 | ADP + UDP <-> ATP + UMP | nucleus | 2.7.4.14 | CMPK1 | -
MAR08458 | ADP + CDP <-> ATP + CMP | nucleus | 2.7.4.14 | CMPK1 | -
MAR08464 | CDP + GDP <-> CMP + GTP | nucleus | 2.7.4.14 | CMPK1 | -
MAR07875 | ADP + UDP <-> ATP + UMP | mitochondria | 2.7.4.14 | CMPK2 | -
MAR07717 | H2O + UMP -> Pi + uridine | mitochondria | - | NT5C2 or NT5C1A or NT5C3A or NT5C or NT5E or NT5C3B or NT5C1B or NT5M or NT5C1B-RDH14 | -
MAR07878 | ADP + dITP <-> ATP + dIDP | cytosol | 2.7.4.6 | NME1-NME2 or NME3 or NME4 or NME5 or NME7 or NME6 or NME1 or NME2 | -
MAR07879 | dITP + H2O -> dIMP + H+ + PPi | cytosol | 3.6.1.19 | ITPA | -
MAR07880 | dIMP + H2O -> deoxyinosine + Pi | cytosol | 3.1.3.- | NT5C | -
MAR07881 | ADP + dITP <-> ATP + dIDP | nucleus | 2.7.4.6 | NME1-NME2 or NME1 or NME2 | -
MAR07882 | ADP + GTP <-> ATP + GDP | nucleus | 2.7.4.6 | NME1-NME2 or NME1 or NME2 | -
MAR07883 | ADP + UTP <-> ATP + UDP | mitochondria | 2.7.4.6 | NME1-NME2 or NME3 or NME4 or NME5 or NME7 or AK9 or NME6 or NME1 or NME2 | -
MAR07886 | ADP + dTTP <-> ATP + dTDP | mitochondria | 2.7.4.6 | NME1-NME2 or NME3 or NME4 or NME5 or NME7 or AK9 or NME6 or NME1 or NME2 | -
MAR07887 | ADP + dTTP <-> ATP + dTDP | nucleus | 2.7.4.6 | NME1-NME2 or NME1 or NME2 | -
MAR07889 | ADP + dUTP <-> ATP + dUDP | nucleus | 2.7.4.6 | NME1-NME2 or NME1 or NME2 | -
MAR07890 | ADP + dCTP <-> ATP + dCDP | mitochondria | 2.7.4.6 | NME1-NME2 or NME3 or NME4 or NME5 or NME7 or AK9 or NME6 or NME1 or NME2 | -
MAR07893 | ADP + ITP <-> ATP + IDP | nucleus | 2.7.4.6 | NME1-NME2 or NME1 or NME2 | -
MAR08083 | cGMP + H2O -> GMP + H+ | nucleus | 3.1.4.35 | PDE4A or PDE8A or PDE6C or PDE4C or PDE10A or PDE8B or PDE4D or PDE1A or PDE1B or PDE11A or PDE6A or PDE6B or IL18BP or PDE5A or PDE6H or PDE3B or PDE1C or PDE6D or PDE9A or PDE7B or PDE3A or PDE4B or PDE6G or PDE2A or PDE7A | - Closed in the default model.
MAR08085 | cGMP + H2O -> GMP + H+ | Golgi apparatus | 3.1.4.17 | PDE4A or PDE8A or PDE6C or PDE4C or PDE10A or PDE8B or PDE4D or PDE1A or PDE1B or PDE11A or PDE6A or PDE6B or IL18BP or PDE5A or PDE6H or PDE3B or PDE1C or PDE6D or PDE9A or PDE7B or PDE3A or PDE4B or PDE6G or PDE2A or PDE7A | - Closed in the default model.
MAR08087 | cAMP + H2O -> AMP + H+ | Golgi apparatus | 3.1.4.17 | PDE4A or PDE8A or PDE6C or PDE4C or PDE10A or PDE8B or PDE4D or PDE1A or PDE1B or PDE11A or PDE6A or PDE6B or IL18BP or PDE5A or PDE6H or PDE3B or PDE1C or PDE6D or PDE9A or PDE7B or PDE3A or PDE4B or PDE6G or PDE2A or PDE7A | - Closed in the default model.
MAR08443 | ADP-glucose + H2O -> AMP + glucose-1-phosphate + 2 H+ | cytosol | 3.6.1.13 | NUDT5 or ADPRM or NUDT9 | -
MAR08444 | ADP-mannose + H2O -> AMP + 2 H+ + mannose-1-phosphate | cytosol | 3.6.1.13 | NUDT5 or ADPRM or NUDT9 | -
MAR08445 | ATP + cytidine -> ADP + CMP + H+ | mitochondria | - | UCK1 or UCK2 or UCKL1 | -
MAR08446 | cytidine + H2O -> NH3 + uridine | nucleus | 3.5.4.5 | AICDA | - Closed in the default model.
MAR08473 | deoxyadenosine + H2O -> deoxyinosine + NH3 | extracellular | 3.5.4.4 | ADA | -
MAR08474 | ATP + 2 H2O -> AMP + 2 H+ + 2 Pi | extracellular | 3.6.1.5, 3.6.1.6, 3.6.1.42 | ENTPD2 or ENTPD1 or ENTPD3 or CANT1 or ENTPD5 or ENTPD8 or ENTPD4 or ENTPD6 | - Closed in the default model.
MAR08477 | ADP + dCMP + H+ <-> ATP + deoxycytidine | mitochondria | - | DCK | -
MAR08482 | H+ + NADPH + oxidized thioredoxin -> NADP+ + thioredoxin | mitochondria | 1.8.1.9 | TXNRD2 or TXNRD3 or TXNRD1 | - Closed in the default model.
MAR08483 | dUTP + H2O -> dUMP + H+ + PPi | nucleus | 3.6.1.23 | DUT | -
MAR08485 | H2O + UDP -> H+ + Pi + UMP | Golgi apparatus | 3.6.1.6 | CANT1 or ENTPD4 or ENTPD6 | -
MAR08486 | adenosine + Pi <-> adenine + ribose-1-phosphate | cytosol | 2.4.2.1 | PNP | -
MAR08487 | H2O + UMP -> Pi + uridine | extracellular | 3.1.3.5 | NT5C3A or NT5E | -
MAR08488 | H2O + XTP -> H+ + PPi + xanthosine-5-phosphate | cytosol | 3.6.1.19 | ITPA | -
MAR08489 | H2O + ITP -> H+ + IMP + PPi | cytosol | 3.6.1.19 | ITPA | -
MAR04640 | ATP + dUMP -> ADP + dUDP | mitochondria | 2.7.4.4, 2.7.4.9 | DTYMK | 13363863, 13363863 Closed in the default model.
MAR06625 | ATP + deoxyuridine -> ADP + dUMP + H+ | mitochondria | 2.7.1.21 | TK2 | -
MAR06626 | dUMP + H2O -> deoxyuridine + Pi | mitochondria | 3.1.3.- | NT5C or NT5M | -

Genes: DUT, ITPA, CMPK1, DTYMK, ENTPD1, ENTPD3, ENTPD8, CMPK2, TK1, ADK, DCK, ENTPD2, DNM2, DNM1L, EEF1A2, DNM1, EFL1, EEF1A1, GFM2, EEF2, GFM1, CANT1, TUFM, ENTPD5, ENTPD4, ENTPD6, DNM3, UCK1, UCK2, UCKL1, PAPSS1, PAPSS2, TK2, DCTD, DCTPP1, DGUOK, ADA, UPP2, UPP1, GART, NT5C, NT5M, POLE4, POLE3, POLD1, POLD3, POLD2, POLD4, POLA2, POLA1, POLE2, POLE, REV3L, POLQ, POLB, POLI, RFC5, TENT4A, POLK, POLM, POLN, MYBBP1A, POLG, POLL, POLH, POLG2, POLR3G, POLR3GL, PAPOLA, PAPOLG, TENT2, PAPOLB, TUT7, TUT4, TUT1, POLR2J, POLR3B, POLR2B, POLR3E, POLR1H, POLR1A, POLR2E, POLRMT, POLR2F, POLR3H, POLR2C, POLR2I, MTPAP, POLR1B, POLR3F, POLR1E, POLR2D, POLR2K, POLR3A, POLR3K, POLR2H, POLR2G, POLR3D, POLR1C, POLR2L, POLR2A, POLR3C, POLR1D, RAD1, RAD9A, ATRIP, TREX2, TREX1, NT5C2, NT5C1A, NT5C3A, NT5E, NT5C3B, NT5C1B, NT5C1B-RDH14, AK5, AK3, NME1-NME2, NME3, NME4, NME5, NME7, NME6, NME1, NME2, AK9, PDE4A, PDE8A, PDE6C, PDE4C, PDE10A, PDE8B, PDE4D, PDE1A, PDE1B, PDE11A, PDE6A, PDE6B, IL18BP, PDE5A, PDE6H, PDE3B, PDE1C, PDE6D, PDE9A, PDE7B, PDE3A, PDE4B, PDE6G, PDE2A, PDE7A, NUDT5, ADPRM, NUDT9, AICDA, TXNRD2, TXNRD3, TXNRD1, PNP

Subsystem: Nucleotide metabolism